Triacylglycerol metabolism TG(14:1(9Z)/16:0/16:0) (PW007726)

Organism: Saccharomyces cerevisiae S288C
Source: YMDB

Reactions of these enzymes among the pathway's metabolites
1. TG(14:1(9Z)/16:0/16:0) + Water => Hydrogen Ion + Palmitic acid + DG(14:1(9Z)/16:0/0:0); enzyme: Sterol esterase TGL1 (TGL1), Lipase 2 (TGL2), Lipase 3 (TGL3), Lipase 5 (TGL5), Lipase 4 (TGL4)
2. DG(14:1(9Z)/16:0/0:0) + Cytidine triphosphate => PA(14:1(9Z)/16:0) + Hydrogen Ion + CDP; enzyme: CTP-dependent diacylglycerol kinase 1 (DGK1)
3. PA(14:1(9Z)/16:0) + Water => DG(14:1(9Z)/16:0/0:0) + Phosphate; enzyme: Phosphatidic acid phosphohydrolase 1 (PAH1)
4. DG(14:1(9Z)/16:0/0:0) + water => hydron + Palmitic acid + MG(16:0/0:0/0:0); enzyme: Lipase 3 (TGL3)
5. MG(16:0/0:0/0:0) + water => Palmitic acid + hydron + Glycerol; enzyme: Monoglyceride lipase (YJU3)

Proteins
Diacylglycerol O-acyltransferase 1 (DGA1, YOR245C, Q08650); Probable 1-acyl-sn-glycerol-3-phosphate acyltransferase (SLC1, YDL052C, P33333); Glycerol-3-phosphate O-acyltransferase 1 (GPT1, YBL011W, P32784); Glycerol-3-phosphate O-acyltransferase 2 (GPT2, YKR067W, P36148); Lysophospholipid acyltransferase (ALE1, YOR175C, Q08548); CTP-dependent diacylglycerol kinase 1 (DGK1, YOR311C, Q12382); Sterol esterase TGL1 (TGL1, YKL140W, P34163); Lipase 2 (TGL2, YDR058C, P54857); Lipase 3 (TGL3, YMR313C, P40308); Lipase 5 (TGL5, YOR081C, Q12043); Lipase 4 (TGL4, YKR089C, P36165); Monoglyceride lipase (YJU3, YKL094W, P28321); Phosphatidic acid phosphohydrolase 1 (PAH1, YMR165C, P32567); Lysophosphatidic acid:oleoyl-CoA acyltransferase 1 (LOA1, YPR139C, Q06508)

Metabolites
Coenzyme A; CDP; Palmitic acid; Glycerol 3-phosphate; Cytidine triphosphate; Glycerol; cerotic acid; hydron; water; phosphate; PA(14:1(9Z)/16:0); PA(16:0/16:1(9Z)); DG(14:1(9Z)/16:0/0:0); LPA(14:1(9Z)/0:0); MG(16:0/0:0/0:0); TG(14:1(9Z)/16:0/16:0)